met_ana (SBRG/MetPath): Transport, Outer Membrane
Organism: Escherichia coli str. K-12 substr. MG1655
46 reactions and 24 genes.

- 1,4-alpha-D-glucan [extracellular space] => 1,4-alpha-D-glucan [periplasm]. 1,4-alpha-D-glucan transport via diffusion (extracellular to periplasm) irreversible (EC 2.4.1.161), encoded by lamB [b4036].
- N-Acetylneuraminate [extracellular space] <=> N-Acetylneuraminate [periplasm]. N-acetylneuraminate transport via diffusion (extracellular to periplasm), encoded by nanC [b4311] or ompF [b0929] or ompC [b2215].
- Adenosine [extracellular space] <=> Adenosine [periplasm]. Adenosine transport via diffusion (extracellular to periplasm), encoded by tsx [b0411].
- Adenosylcobalamin [extracellular space] + H+ [periplasm] => H+ [cytosol] + Adenosylcobalamin [periplasm]. Adenosylcobalimin transport via ton system (extermal), encoded by btuB [b3966] and (tonB [b1252] and exbD [b3005] and exbB [b3006]).
- Aerobactin minus Fe3 [periplasm] + H+ [periplasm] => H+ [cytosol] + Aerobactin minus Fe3 [extracellular space]. Aerobactin secretion (to extracellular), no gene assigned.
- Aerobactin [extracellular space] + H+ [periplasm] => H+ [cytosol] + Aerobactin [periplasm]. Aerobactin transport via ton system (extracellular), no gene assigned.
- Cobinamide [extracellular space] + H+ [periplasm] => H+ [cytosol] + Cobinamide [periplasm]. Cobinamide transport via ton system (extermal), encoded by btuB [b3966] and (tonB [b1252] and exbD [b3005] and exbB [b3006]).
- Cob(I)alamin [extracellular space] + H+ [periplasm] => H+ [cytosol] + Cob(I)alamin [periplasm]. Cob(1)alamin transport via ton system (extermal), encoded by btuB [b3966] and (tonB [b1252] and exbD [b3005] and exbB [b3006]).
- Chloramphenicol [periplasm] + H+ [periplasm] => H+ [cytosol] + Chloramphenicol [extracellular space]. Chloramphenicol transport via TolC system, encoded by (acrA [b0463] and acrB [b0462] and tolC [b3035]) or (acrA [b0463] and acrD [b2470] and tolC [b3035]).
- Coprogen [extracellular space] + H+ [periplasm] => H+ [cytosol] + Coprogen [periplasm]. Coprogen transport via ton system (extracellular), encoded by fhuE [b1102] and (tonB [b1252] and exbD [b3005] and exbB [b3006]).
- Cu+ [cytosol] + H+ [extracellular space] => H+ [cytosol] + Cu+ [extracellular space]. Copper transport out via proton antiport, encoded by cusC [b0572] and cusF [b0573] and cusB [b0574] and cusA [b0575].
- Deoxyadenosine [extracellular space] <=> Deoxyadenosine [periplasm]. Deoxyadenosine transport via diffusion (extracellular to periplasm), encoded by tsx [b0411].
- Deoxycytidine [extracellular space] <=> Deoxycytidine [periplasm]. Deoxycytidine transport via diffusion (extracellular to periplasm), encoded by tsx [b0411].
- Dodecanoate (n-C12:0) [extracellular space] => Dodecanoate (n-C12:0) [periplasm]. Fatty acid (dodecanoate) transport via facilitated irreversible diffusion (extracellular to periplasm), encoded by fadL [b2344].
- Doxorubicin [periplasm] + H+ [periplasm] => H+ [cytosol] + Doxorubicin [extracellular space]. Doxorubicin transport via TolC system, encoded by (acrA [b0463] and acrB [b0462] and tolC [b3035]) or (acrA [b0463] and acrD [b2470] and tolC [b3035]).
- Deoxyuridine [extracellular space] <=> Deoxyuridine [periplasm]. Deoxyuridine transport via diffusion (extracellular to periplasm), encoded by tsx [b0411].
- Fe(III)dicitrate [extracellular space] + H+ [periplasm] => H+ [cytosol] + Fe(III)dicitrate [periplasm]. Ferric-dicitrate transport via ton system (extracellular), encoded by fecA [b4291] and (tonB [b1252] and exbD [b3005] and exbB [b3006]).
- Ferric 2,3-dihydroxybenzoylserine [extracellular space] + H+ [periplasm] => H+ [cytosol] + Ferric 2,3-dihydroxybenzoylserine [periplasm]. Ferric 2,3-dihydroxybenzoylserine transport via ton system (extracellular), encoded by (fiu [b0805] and (tonB [b1252] and exbD [b3005] and exbB [b3006])) or (cirA [b2155] and (tonB [b1252] and exbD [b3005] and exbB [b3006])).
- Fe(III)hydroxamate [extracellular space] + H+ [periplasm] => H+ [cytosol] + Fe(III)hydroxamate [periplasm]. Fe(III)hydroxamine transport via ton system (extracellular), encoded by fhuA [b0150] and (tonB [b1252] and exbD [b3005] and exbB [b3006]).
- Ferrichrome [extracellular space] + H+ [periplasm] => H+ [cytosol] + Ferrichrome [periplasm]. Ferrichrome transport via ton system (extracellular), encoded by fhuA [b0150] and (tonB [b1252] and exbD [b3005] and exbB [b3006]).
- Fe-enterobactin [extracellular space] + H+ [periplasm] => H+ [cytosol] + Fe-enterobactin [periplasm]. Fe-enterobactin transport via ton system (extracellular), encoded by fepA [b0584] and (tonB [b1252] and exbD [b3005] and exbB [b3006]).
- Ferroxamine [extracellular space] + H+ [periplasm] => H+ [cytosol] + Ferroxamine [periplasm]. Ferroxamine transport via ton system (extracellular), encoded by fhuA [b0150] and (tonB [b1252] and exbD [b3005] and exbB [b3006]).
- Fusidic acid [periplasm] + H+ [periplasm] => H+ [cytosol] + Fusidic acid [extracellular space]. Fusidic acid transport via TolC system, encoded by (acrA [b0463] and acrB [b0462] and tolC [b3035]) or (acrA [b0463] and acrD [b2470] and tolC [b3035]).
- D-Glucose [extracellular space] => D-Glucose [periplasm]. Glucose transport via diffusion (extracellular to periplasm), encoded by lamB [b4036].
- Guanine [extracellular space] <=> Guanine [periplasm]. Guanine transport via diffusion (extracellular to periplasm), encoded by tsx [b0411].
- Hexadecanoate (n-C16:0) [extracellular space] => Hexadecanoate (n-C16:0) [periplasm]. Hexadecanoate transport via facilitated irreversible diffusion (extracellular to periplasm), encoded by fadL [b2344].
- Hexadecenoate (n-C16:1) [extracellular space] => Hexadecenoate (n-C16:1) [periplasm]. Hexadecenoate transport via facilitated irreversible diffusion (extracellular to periplasm), encoded by fadL [b2344].
- Inosine [extracellular space] <=> Inosine [periplasm]. Inosine transport via diffusion (extracellular to periplasm), encoded by tsx [b0411].
- Maltohexaose [extracellular space] => Maltohexaose [periplasm]. Maltohexaose transport via diffusion (extracellular to periplasm) irreversible, encoded by lamB [b4036].
- Maltopentaose [extracellular space] => Maltopentaose [periplasm]. MaltopentaoseMaltotriose transport via diffusion (extracellular to periplasm) irreversible, encoded by lamB [b4036].
- Maltotriose [extracellular space] => Maltotriose [periplasm]. Maltotriose transport via diffusion (extracellular to periplasm) irreversible, encoded by lamB [b4036].
- Maltotetraose [extracellular space] => Maltotetraose [periplasm]. MaltotetraoseMaltotriose transport via diffusion (extracellular to periplasm) irreversible, encoded by lamB [b4036].
- Maltose [extracellular space] => Maltose [periplasm]. MaltoseMaltotriose transport via diffusion (extracellular to periplasm) irreversible, encoded by lamB [b4036].
- H+ [periplasm] + Minocycline [periplasm] => H+ [cytosol] + Minocycline [extracellular space]. Minocycline transport via TolC system, encoded by (acrA [b0463] and acrB [b0462] and tolC [b3035]) or (acrA [b0463] and acrD [b2470] and tolC [b3035]).
- Myo-Inositol hexakisphosphate [extracellular space] => Myo-Inositol hexakisphosphate [periplasm]. Myo-inositol phosphate transport via diffusion (extracellular to periplasm), no gene assigned.
- Octadecanoate (n-C18:0) [extracellular space] => Octadecanoate (n-C18:0) [periplasm]. Octadecanoate transport via facilitated irreversible diffusion (extracellular to periplasm), encoded by fadL [b2344].
- Octadecenoate (n-C18:1) [extracellular space] => Octadecenoate (n-C18:1) [periplasm]. Octadecenoate (n-C18:1) transport via facilitated irreversible diffusion (extracellular to periplasm), encoded by fadL [b2344].
- Protoheme [periplasm] => Protoheme [extracellular space]. Protoheme transport irreversible out via diffusion (periplasm to extracellular), no gene assigned.
- Tetradecanoate (n-C14:0) [extracellular space] => Tetradecanoate (n-C14:0) [periplasm]. Tetradecanoate transport via facilitated irreversible diffusion (extracellular to periplasm), encoded by fadL [b2344].
- Tetradecenoate (n-C14:1) [extracellular space] => Tetradecenoate (n-C14:1) [periplasm]. Tetradecenoate transport via facilitated irreversible diffusion (extracellular to periplasm), encoded by fadL [b2344].
- H+ [periplasm] + Tetracycline [periplasm] => H+ [cytosol] + Tetracycline [extracellular space]. Tetracycline transport via TolC system, encoded by (acrA [b0463] and acrB [b0462] and tolC [b3035]) or (acrA [b0463] and acrD [b2470] and tolC [b3035]).
- Uridine [extracellular space] <=> Uridine [periplasm]. Uridine transport via diffusion (extracellular to periplasm), encoded by tsx [b0411].
- Novobiocin [extracellular space] <=> Novobiocin [periplasm]. Novobiocin transport via diffusion (extracellular to periplasm), spontaneous (no gene).
- H+ [periplasm] + Novobiocin [periplasm] => H+ [cytosol] + Novobiocin [extracellular space]. Novobiocin transport via TolC system, encoded by (acrA [b0463] and acrB [b0462] and tolC [b3035]) or (acrA [b0463] and acrD [b2470] and tolC [b3035]).
- Rifampin [extracellular space] <=> Rifampin [periplasm]. Rifampin transport via diffusion (extracellular to periplasm), spontaneous (no gene).
- H+ [periplasm] + Rifampin [periplasm] => H+ [cytosol] + Rifampin [extracellular space]. Rifampin transport via TolC system, encoded by (acrA [b0463] and acrB [b0462] and tolC [b3035]) or (acrA [b0463] and acrD [b2470] and tolC [b3035]).

Genes: lamB, nanC, ompF, ompC, tsx, btuB, tonB, exbD, exbB, acrA, acrB, tolC, acrD, fhuE, cusC, cusF, cusB, cusA, fadL, fecA, fiu, cirA, fhuA, fepA